Cardiolipin Biosynthesis CL(14:0/a-17:0/i-18:0/a-21:0) (SMP0202855, PW204548)

Organism: Homo sapiens
Category: Metabolite Pathway / Metabolic

Description:
Cardiolipin (CL) is an important component of the inner mitochondrial membrane where it constitutes about 20% of the total lipid composition. It is essential for the optimal function of numerous enzymes that are involved in mitochondrial energy metabolism (Wikipedia). Cardiolipin biosynthesis occurs mainly in the mitochondria, but there also exists an alternative synthesis route for CDP-diacylglycerol that takes place in the endoplasmic reticulum. This second route may supplement this pathway. All membrane-localized enzymes are coloured dark green in the image. First, dihydroxyacetone phosphate (or glycerone phosphate) from glycolysis is used by the cytosolic enzyme glycerol-3-phosphate dehydrogenase [NAD(+)] to synthesize sn-glycerol 3-phosphate. Second, the mitochondrial outer membrane enzyme glycerol-3-phosphate acyltransferase esterifies an acyl-group to the sn-1 position of sn-glycerol 3-phosphate to form 1-acyl-sn-glycerol 3-phosphate (lysophosphatidic acid or LPA). Third, the enzyme 1-acyl-sn-glycerol-3-phosphate acyltransferase converts LPA into phosphatidic acid (PA or 1,2-diacyl-sn-glycerol 3-phosphate) by esterifying an acyl-group to the sn-2 position of the glycerol backbone. PA is then transferred to the inner mitochondrial membrane to continue cardiolipin synthesis. Fourth, magnesium-dependent phosphatidate cytidylyltransferase catalyzes the conversion of PA into CDP-diacylglycerol. Fifth, CDP-diacylglycerol--glycerol-3-phosphate 3-phosphatidyltransferase synthesizes phosphatidylglycerophosphate (PGP). Sixth, phosphatidylglycerophosphatase and protein-tyrosine phosphatase dephosphorylates PGP to form phosphatidylglycerol (PG). Last, cardiolipin synthase catalyzes the synthesis of cardiolipin by transferring a phosphatidyl group from a second CDP-diacylglycerol to PG. It requires a divalent metal cation cofactor.

Reactions among these elements:
1. Dihydroxyacetone phosphate + NADH => Glycerol 3-phosphate + NAD; enzyme: Glycerol-3-phosphate dehydrogenase [NAD(+)], cytoplasmic (GPD1)
2. Tetradecanoyl-CoA  + Glycerol 3-phosphate => Coenzyme A + LysoPA(14:0/0:0); enzyme: Glycerol-3-phosphate acyltransferase (GPAM), glycerol-3-phosphate acyltransferase

Proteins:
Glycerol-3-phosphate dehydrogenase [NAD(+)], cytoplasmic (GPD1, P21695); 1-Acyl-sn-glycerol-3-phosphate acyltransferase epsilon (AGPAT5, Q9NUQ2); Phosphatidate cytidylyltransferase 2 (CDS2, O95674); CDP-diacylglycerol--glycerol-3-phosphate 3-phosphatidyltransferase, mitochondrial (PGS1, Q32NB8); Phosphatidylglycerophosphatase and protein-tyrosine phosphatase 1 (PTPMT1, Q8WUK0); Cardiolipin synthase (CRLS1, Q9UJA2); Glycerol-3-phosphate acyltransferase

Genes in the diagram:
GPAM

Metabolites:
Anteisoheptadecanoyl-CoA; CDP-DG(i-18:0/a-21:0); Coenzyme A; Cytidine monophosphate; Cytidine triphosphate; Dihydroxyacetone phosphate; Glycerol 3-phosphate; Hydrogen Ion; LysoPA(14:0/0:0); NAD; NADH; PG(16:0/16:0); Phosphate; Pyrophosphate; Tetradecanoyl-CoA ; Water

References:
PMID 16678169, PMID 21173190, PMID 22409430, PMID 18238778, PMID 16460752, PMID 24549054, PMID 7772607, PMID 14702039, PMID 17974005